A KEGG organism pathway
Organism: Wolbachia endosymbiont of Drosophila innubila (Prokaryotes > Bacteria > Alphaproteobacteria > Wolbachia)
Projected from a reference pathway through KEGG orthologs, so not all of it need apply to this organism.

Reaction sequence 1:
1) L-Proline => (S)-1-Pyrroline-5-carboxylate. L-Proline + Quinone <=> (S)-1-Pyrroline-5-carboxylate + Hydroquinone (R01253, EC 1.5.5.2). Catalysed by RHH-type transcriptional regulator, proline utilization regulon repressor / proline dehydrogenase / delta 1-pyrroline-5-carboxylate dehydrogenase: putA (J4T77_00505).
2) (S)-1-Pyrroline-5-carboxylate <=> L-Glutamate 5-semialdehyde. L-Glutamate 5-semialdehyde <=> (S)-1-Pyrroline-5-carboxylate + H2O (R03314). Non-enzymatic.
3) L-Glutamate 5-semialdehyde => L-Glutamate. L-Glutamate 5-semialdehyde + NADP+ + H2O <=> L-Glutamate + NADPH + H+ (R13148, EC 1.2.1.88). Catalysed by RHH-type transcriptional regulator, proline utilization regulon repressor / proline dehydrogenase / delta 1-pyrroline-5-carboxylate dehydrogenase: putA.

Further reactions:
L-Glutamate 5-semialdehyde => L-Glutamate. L-Glutamate 5-semialdehyde + NAD+ + H2O <=> L-Glutamate + NADH + H+ (R00245, EC 1.2.1.88). Catalysed by RHH-type transcriptional regulator, proline utilization regulon repressor / proline dehydrogenase / delta 1-pyrroline-5-carboxylate dehydrogenase: putA.
(S)-1-Pyrroline-5-carboxylate => L-Glutamate. (S)-1-Pyrroline-5-carboxylate + NAD+ + 2 H2O <=> L-Glutamate + NADH + H+ (R00707, EC 1.2.1.88). Catalysed by RHH-type transcriptional regulator, proline utilization regulon repressor / proline dehydrogenase / delta 1-pyrroline-5-carboxylate dehydrogenase: putA.
L-4-Hydroxyglutamate semialdehyde => L-erythro-4-Hydroxyglutamate. L-erythro-4-Hydroxyglutamate + NADH + H+ <=> L-4-Hydroxyglutamate semialdehyde + NAD+ + H2O (R05051, EC 1.2.1.88). Catalysed by RHH-type transcriptional regulator, proline utilization regulon repressor / proline dehydrogenase / delta 1-pyrroline-5-carboxylate dehydrogenase: putA.
L-erythro-4-Hydroxyglutamate => (4R)-4-Hydroxy-2-oxoglutarate. L-erythro-4-Hydroxyglutamate + 2-Oxoglutarate <=> (4R)-4-Hydroxy-2-oxoglutarate + L-Glutamate (R05052, EC 2.6.1.1). Catalysed by aspartate aminotransferase: J4T77_05235.
L-1-Pyrroline-3-hydroxy-5-carboxylate => L-erythro-4-Hydroxyglutamate. L-1-Pyrroline-3-hydroxy-5-carboxylate + NAD+ + 2 H2O <=> L-erythro-4-Hydroxyglutamate + NADH + H+ (R04444, EC 1.2.1.88). Catalysed by RHH-type transcriptional regulator, proline utilization regulon repressor / proline dehydrogenase / delta 1-pyrroline-5-carboxylate dehydrogenase: putA.
L-1-Pyrroline-3-hydroxy-5-carboxylate => L-erythro-4-Hydroxyglutamate. L-1-Pyrroline-3-hydroxy-5-carboxylate + NADP+ + 2 H2O <=> L-erythro-4-Hydroxyglutamate + NADPH + H+ (R04445, EC 1.2.1.88). Catalysed by RHH-type transcriptional regulator, proline utilization regulon repressor / proline dehydrogenase / delta 1-pyrroline-5-carboxylate dehydrogenase: putA.

This pathway is Arginine and proline metabolism - Wolbachia endosymbiont of Drosophila innubila.
KEGG pathway weh00330
Class: Metabolism > Amino acid metabolism

Modules complete in this genome:
Proline degradation, proline => glutamate (M00970)
